bin_16_metaspades (gzampieri/coco_paper): ATP-driven transport
Organism: an organism or community that the file does not name
3 reactions and 9 genes.
The model file names no subsystems; reactions are grouped by the subsystem or pathway that their identifiers have in BiGG, VMH, KEGG or MetaCyc, so a group may be only a fragment of its pathway.

reaction | equation | compartment | EC | gene rule | PMID
ARGabc: L-arginine transport via ABC system | ATP [cytosol] + H2O [cytosol] + L-Arginine [extracellular space] -> ADP [cytosol] + L-Arginine [cytosol] + H+ [cytosol] + Phosphate [cytosol] | several | 3.6.3.21 | (bin_16_metaspades__2_49 and bin_16_metaspades__3_53) or (bin_16_metaspades__3_51 and bin_16_metaspades__3_52) | -
RAFFabc: Raffinose transport via ABC system (import) | ATP [cytosol] + H2O [cytosol] + Raffinose [extracellular space] -> ADP [cytosol] + H+ [cytosol] + Phosphate [cytosol] + Raffinose [cytosol] | several | - | bin_16_metaspades__94_2 and bin_16_metaspades__94_3 | -
THRabc: L-threonine transport via ABC system | ATP [cytosol] + H2O [cytosol] + L-Threonine [extracellular space] -> ADP [cytosol] + H+ [cytosol] + Phosphate [cytosol] + L-Threonine [cytosol] | several | - | bin_16_metaspades__13_12 or (bin_16_metaspades__13_11 and bin_16_metaspades__13_12 and bin_16_metaspades__13_13) | -